Carbohydrates and related molecules in an organism or community that the file does not name
Subsystem of L_delbrueckii_subsp_delbrueckii (behzadk/ParaGEM), a genome-scale metabolic model of an organism or community that the file does not name. It holds 7 reactions and 4 genes.
The model file names no subsystems; reactions are grouped by the subsystem or pathway that their identifiers have in BiGG, VMH, KEGG or MetaCyc, so a group may be only a fragment of its pathway.

1. Arabinose reductase (ARABRr), EC 1.1.1.2, 1.1.1.21
   L-Arabinose + H+ + NADPH ⇌ NADP+ + L Arabinitol  (cytosol)
   Genes: KRK19370_1

2. Beta glucosidase  cellobiose (BG_CELLB), EC 3.2.1.21, 3.2.1.74
   H2O + Cellobiose → 2 D-Glucose  (extracellular space)
   Genes: KRK19420_1

3. Beta glucosidase  methyl alpha D glucoside (BG_MADG), EC 3.2.1.21
   H2O + Alpha Methyl D glucoside → D-Glucose + Methanol  (extracellular space)
   Genes: KRK19420_1

4. Beta glucosidase (BG_MBDG), EC 3.2.1.21
   H2O + Beta Methylglucoside → D-Glucose + Methanol  (extracellular space)
   Genes: KRK19420_1

5. Maltodextrin glucosidase  dextrin (MLTG6)
   2 H2O + Dextrin → 2 D-Glucose  (cytosol)
   Genes: KRK27329_1

6. B phosphoglucomutase (PGMT_B), EC 5.4.2.6
   Beta D glucose 6 phosphate ⇌ Beta D Glucose 1 phosphate  (cytosol)
   Genes: KRK27322_1

7. Salicin 6 phosphate glucohydrolase (S6PG), EC 3.2.1.86
   H2O + Salicin 6-phosphate → D-Glucose 6-phosphate + 2 Hydroxymethyl phenol  (cytosol)
   Genes: KRK19420_1

Genes: KRK19370_1, KRK19420_1, KRK27329_1, KRK27322_1